One subsystem of Vanee2010 - Genome-scale metabolic model of Cryptosporidium hominis (iNV213) (maureencarey/paradigm), a genome-scale metabolic model of an organism or community that the file does not name: 6 reactions.
The model file names no subsystems; reactions are grouped by the subsystem or pathway that their identifiers have in BiGG, VMH, KEGG or MetaCyc, so a group may be only a fragment of its pathway.

1. CDGGGS
   ctp + dgggp + h → cdgggp + ppi  (cytoplasm)

2. CDGGGSAT
   cdgggp + ser-L → cmp + dgggps + h  (cytoplasm)

3. CDGGIPT
   cdgggp + inost → cmp + dggpi + h  (cytoplasm)

4. CDP-Diacylglycerol synthetase (Saureus)
   ctp + h + 0.02 pa_SA ⇌ 0.02 cdpdag_SA + ppi  (cytoplasm)

5. Phosphatidylserine syntase (Saureus)
   0.02 cdpdag_SA + ser-L ⇌ cmp + h + 0.02 ps_SA  (cytoplasm)

6. Phosphatidylserine decarboxylase (Saureus)
   h + 0.02 ps_SA → co2 + 0.02 pe_SA  (cytoplasm)

Subsystem: Lipid & Cell Wall Metabolism